One subsystem of Path2Models BMID000000142489, a genome-scale metabolic model of Eubacterium siraeum V10Sc8a: 5 reactions and 5 genes.
The model assigns no subsystems; reactions are grouped by the KEGG pathway of their KEGG reaction, so a group may be only a fragment of its pathway. Arrows are two-way because the pipeline did not curate directions.

reaction | equation | compartment | EC | gene rule | PMID
R07764 | H2O + (2E)-Octadecenoyl-[acp] ⇌ 3-Hydroxyoctadecanoyl-[acp] | intracellular | 4.2.1.134 | ES1_25780 | -
R07763 | H(+) + 3-Oxostearoyl-[acp] + NADPH ⇌ 3-Hydroxyoctadecanoyl-[acp] + NADP(+) | intracellular | 1.1.1.100 | ES1_18760 or ES1_25810 | -
R07759 | H(+) + 3-oxooctadecanoyl-CoA(4-) + NADPH ⇌ 3-hydroxyoctadecanoyl-CoA(4-) + NADP(+) | intracellular | 1.1.1.-, 1.1.1.211, 1.1.1.330 | ES1_18760 or ES1_25810 | -
R07762 | CO(2) + 3-Oxostearoyl-[acp] + holo-[acyl-carrier protein] ⇌ carboxyacetyl-[acyl-carrier protein] + palmitoyl-[acyl-carrier protein] | intracellular | 2.3.1.179, 2.3.1.199, 2.3.1.41 | ES1_25800 | -
R07765 | H(+) + NADH(2-) + (2E)-Octadecenoyl-[acp] ⇌ Octadecanoyl-[acyl-carrier protein] + NAD(+) | intracellular | 1.3.1.93 | ES1_25820 | -

Subsystem: Biosynthesis of unsaturated fatty acids